One subsystem of GCA_013393365.1 (dienerlab/2026_strain_course), a genome-scale metabolic model of an organism or community that the file does not name: 6 reactions and 6 genes.

1. 5-aminolevulinate hydro-lyase (adding 5-aminolevulinate and cyclizing; porphobilinogen-forming), EC 4.2.1.24
   2 5-Aminolevulinate => 2 H2O + H+ + Porphobilinogen  (cytosol)
   Genes: AP022321_1_1377

2. porphobilinogen:(4-[2-carboxyethyl]-3-[carboxymethyl]pyrrol-2-yl)methyltransferase (hydrolysing), EC 2.5.1.61
   H2O + 4 Porphobilinogen => 4 NH3 + Hydroxymethylbilane  (cytosol)
   Genes: AP022321_1_1379

3. Hydroxymethylbilane hydro-lyase(cyclizing), EC 4.2.1.75
   Hydroxymethylbilane <=> H2O + UroporphyrinogenIII  (cytosol)
   Genes: AP022321_1_1378

4. (S)-4-Amino-5-oxopentanoate 4,5-aminomutase, EC 5.4.3.8
   5-Aminolevulinate <=> L-Glutamate1-semialdehyde  (cytosol)
   Genes: AP022321_1_1376

5. L-glutamate-semialdehyde: NADP+ oxidoreductase(L-glutamyl-tRNA(Glu)-forming), EC 1.2.1.70
   H+ + NADPH + L-Glutamyl-tRNA-Glu => NADP + L-Glutamate1-semialdehyde + tRNA-Glu  (cytosol)
   Genes: AP022321_1_1380

6. L-Glutamate:tRNA(Glu) ligase (AMP-forming), EC 6.1.1.17
   ATP + L-Glutamate + tRNA-Glu => PPi + H+ + AMP + L-Glutamyl-tRNA-Glu  (cytosol)
   Genes: AP022321_1_808

Subsystem: tetrapyrrole biosynthesis I (from glutamate)